Metabolic pathways - Mycobacteroides chelonae (part 4 of 7)
KEGG pathway mche01100
Organism: Mycobacteroides chelonae (Prokaryotes > Bacteria > Actinomycetota > Mycobacteroides)
The steps and any description are KEGG's general ones. This genome's genes are matched to them by orthology.
Only part of this genome's gene assignments is listed here.

## Heme biosynthesis, plants and bacteria, glutamate => heme (module M00121, partly present)
5. Porphobilinogen <=> Hydroxymethylbilane. Reaction R00084 (BB28_20555), as in step 4 of module M00926.
6. Hydroxymethylbilane <=> Uroporphyrinogen III. Reaction R03165 (BB28_18020, BB28_20550), as in step 5 of module M00926.
7. Uroporphyrinogen III <=> Coproporphyrinogen III. Reaction R03197 (BB28_15005), as in step 6 of module M00926.
8. Coproporphyrinogen III <=> Protoporphyrinogen IX. Reaction R03220 or R06895.
9. Protoporphyrinogen IX <=> Protoporphyrin. Protoporphyrinogen IX + 3 Oxygen <=> Protoporphyrin + 3 Hydrogen peroxide (R03222, EC 1.3.3.4). Catalysed by protoporphyrinogen/coproporphyrinogen III oxidase: BB28_15000.
10. Protoporphyrin <=> Heme. Protoporphyrin + Fe2+ <=> Heme + 2 H+ (R00310, EC 4.98.1.1). Catalysed by protoporphyrin/coproporphyrin ferrochelatase: BB28_13585.

## Tryptophan biosynthesis, chorismate => tryptophan (module M00023, partly present)
1. Chorismate <=> Anthranilate. Chorismate + Ammonia <=> Anthranilate + Pyruvate + H2O (R00985, EC 4.1.3.27). Catalysed by anthranilate synthase component I: BB28_13230. Alternatively: Chorismate + L-Glutamine <=> Anthranilate + Pyruvate + L-Glutamate (R00986, EC 4.1.3.27). Catalysed by anthranilate synthase component I: BB28_13230.
2. Anthranilate <=> N-(5-Phospho-D-ribosyl)anthranilate. N-(5-Phospho-D-ribosyl)anthranilate + Diphosphate <=> Anthranilate + 5-Phospho-alpha-D-ribose 1-diphosphate (R01073, EC 2.4.2.18). Catalysed by anthranilate phosphoribosyltransferase: BB28_10245.
3. N-(5-Phospho-D-ribosyl)anthranilate <=> 1-(2-Carboxyphenylamino)-1-deoxy-D-ribulose 5-phosphate (R03509, EC 5.3.1.24). Catalysed by phosphoribosyl isomerase A: BB28_13275.
4. 1-(2-Carboxyphenylamino)-1-deoxy-D-ribulose 5-phosphate <=> Indoleglycerol phosphate. 1-(2-Carboxyphenylamino)-1-deoxy-D-ribulose 5-phosphate <=> Indoleglycerol phosphate + CO2 + H2O (R03508, EC 4.1.1.48). Catalysed by indole-3-glycerol phosphate synthase: BB28_13220.
5. Indoleglycerol phosphate <=> L-Tryptophan. L-Serine + Indoleglycerol phosphate <=> L-Tryptophan + D-Glyceraldehyde 3-phosphate + H2O (R02722, EC 4.2.1.20). Catalysed by tryptophan synthase alpha chain: BB28_13210; tryptophan synthase beta chain: BB28_13215.

## De novo pyrimidine biosynthesis, glutamine (+ PRPP) => UMP (module M00051, partly present)
1. L-Glutamine <=> Carbamoyl phosphate. Reaction R00575 (carB, BB28_14115), as in step 2 of module M00978.
2. Carbamoyl phosphate <=> N-Carbamoyl-L-aspartate. Carbamoyl phosphate + L-Aspartate <=> Orthophosphate + N-Carbamoyl-L-aspartate (R01397, EC 2.1.3.2). Catalysed by aspartate carbamoyltransferase catalytic subunit: BB28_14130.
3. N-Carbamoyl-L-aspartate <=> (S)-Dihydroorotate. (S)-Dihydroorotate + H2O <=> N-Carbamoyl-L-aspartate (R01993, EC 3.5.2.3). Catalysed by dihydroorotase: pyrC (BB28_14125).
4. (S)-Dihydroorotate <=> Orotate. (S)-Dihydroorotate + Quinone <=> Orotate + Hydroquinone (R01868, EC 1.3.5.2). Catalysed by dihydroorotate dehydrogenase: BB28_10530.
5. Orotate + 5-Phospho-alpha-D-ribose 1-diphosphate <=> Orotidine 5'-phosphate. Orotidine 5'-phosphate + Diphosphate <=> Orotate + 5-Phospho-alpha-D-ribose 1-diphosphate (R01870, EC 2.4.2.10). Catalysed by orotate phosphoribosyltransferase: BB28_21975.
6. Orotidine 5'-phosphate <=> UMP. Orotidine 5'-phosphate <=> UMP + CO2 (R00965, EC 4.1.1.23). Catalysed by orotidine-5'-phosphate decarboxylase: BB28_14105.

## Thiamine biosynthesis, prokaryotes, AIR (+ DXP/glycine) => TMP/TPP (module M00895, partly present)
1. Sulfur-carrier protein <=> Adenylyl-[sulfur-carrier protein]. Reaction R07459.
2. Adenylyl-[sulfur-carrier protein] <=> Thiocarboxy-[sulfur-carrier protein]. Reaction R07461.
3. New starting compound: Glycine <=> Iminoglycine. Glycine + Oxygen <=> Iminoglycine + Hydrogen peroxide (R07463, EC 1.4.3.19). Catalysed by glycine oxidase: BB28_21735.
4. 1-Deoxy-D-xylulose 5-phosphate + Iminoglycine + Thiocarboxy-[sulfur-carrier protein] <=> 2-[(2R,5Z)-2-Carboxy-4-methylthiazol-5(2H)-ylidene]ethyl phosphate. 1-Deoxy-D-xylulose 5-phosphate + Iminoglycine + Thiocarboxy-[sulfur-carrier protein] <=> 2-[(2R,5Z)-2-Carboxy-4-methylthiazol-5(2H)-ylidene]ethyl phosphate + Sulfur-carrier protein + 2 H2O (R10247, EC 2.8.1.10). Catalysed by thiazole synthase: thiG (BB28_21725).
5. 2-[(2R,5Z)-2-Carboxy-4-methylthiazol-5(2H)-ylidene]ethyl phosphate <=> 2-(2-Carboxy-4-methylthiazol-5-yl)ethyl phosphate. Reaction R09977.
6. New starting compound: Aminoimidazole ribotide <=> 4-Amino-2-methyl-5-(phosphooxymethyl)pyrimidine. Aminoimidazole ribotide + S-Adenosyl-L-methionine <=> 4-Amino-2-methyl-5-(phosphooxymethyl)pyrimidine + 5'-Deoxyadenosine + L-Methionine + Formate + CO (R03472, EC 4.1.99.17). Catalysed by phosphomethylpyrimidine synthase: BB28_21625.
7. 4-Amino-2-methyl-5-(phosphooxymethyl)pyrimidine <=> 4-Amino-5-hydroxymethyl-2-methylpyrimidine diphosphate. ATP + 4-Amino-2-methyl-5-(phosphooxymethyl)pyrimidine <=> ADP + 4-Amino-5-hydroxymethyl-2-methylpyrimidine diphosphate (R04509, EC 2.7.4.7). Catalysed by hydroxymethylpyrimidine/phosphomethylpyrimidine kinase: BB28_21630.
8. 4-Amino-5-hydroxymethyl-2-methylpyrimidine diphosphate + 2-(2-Carboxy-4-methylthiazol-5-yl)ethyl phosphate <=> Thiamin monophosphate. 4-Amino-5-hydroxymethyl-2-methylpyrimidine diphosphate + 2-(2-Carboxy-4-methylthiazol-5-yl)ethyl phosphate <=> Thiamin monophosphate + Diphosphate + CO2 (R10712, EC 2.5.1.3). Catalysed by thiamine-phosphate pyrophosphorylase: BB28_21740.
9. Thiamin monophosphate <=> Thiamin diphosphate. ATP + Thiamin monophosphate <=> ADP + Thiamin diphosphate (R00617, EC 2.7.4.16). Catalysed by thiamine-monophosphate kinase: BB28_16570.

## Glyoxylate cycle (module M00012, partly present)
1. Acetyl-CoA + Oxaloacetate <=> Citrate. Reaction R00351 (BB28_04215, BB28_04280, BB28_23565), as in step 1 of module M00010.
2. Citrate <=> cis-Aconitate. Reaction R01325 (acnA), as in step 2 of module M00010.
3. cis-Aconitate <=> Isocitrate. Reaction R01900 (acnA), as in step 2 of module M00010.
4. Isocitrate <=> Glyoxylate. Isocitrate <=> Succinate + Glyoxylate (R00479, EC 4.1.3.1). Catalysed by isocitrate/methylisocitrate lyase: BB28_21090.
5. Acetyl-CoA + Glyoxylate <=> (S)-Malate. (S)-Malate + CoA <=> Acetyl-CoA + H2O + Glyoxylate (R00472, EC 2.3.3.9). Catalysed by malate synthase: BB28_12060.
6. (S)-Malate <=> Oxaloacetate. Reaction R00342.

## Trans-cinnamate degradation, trans-cinnamate => acetyl-CoA (module M00545, partly present)
1. trans-Cinnamate <=> cis-3-(3-Carboxyethenyl)-3,5-cyclohexadiene-1,2-diol. trans-Cinnamate + Oxygen + NADH + H+ <=> cis-3-(3-Carboxyethenyl)-3,5-cyclohexadiene-1,2-diol + NAD+ (R06783, EC 1.14.12.19). Catalysed by 3-phenylpropionate/trans-cinnamate dioxygenase ferredoxin reductase component: BB28_20010.
2. cis-3-(3-Carboxyethenyl)-3,5-cyclohexadiene-1,2-diol <=> trans-2,3-Dihydroxycinnamate. Reaction R06785.
3. From the substrate of step 1: trans-Cinnamate <=> trans-3-Hydroxycinnamate. Reaction R06781.
4. trans-3-Hydroxycinnamate <=> trans-2,3-Dihydroxycinnamate. trans-3-Hydroxycinnamate + Oxygen + NADH + H+ <=> trans-2,3-Dihydroxycinnamate + H2O + NAD+ (R06787, EC 1.14.13.127). Catalysed by 3-(3-hydroxy-phenyl)propionate hydroxylase: BB28_12825.
5. trans-2,3-Dihydroxycinnamate <=> 2-Hydroxy-6-ketononatrienedioate. Reaction R06788.
6. 2-Hydroxy-6-ketononatrienedioate <=> 2-Hydroxy-2,4-pentadienoate. Reaction R06789.
7. 2-Hydroxy-2,4-pentadienoate <=> 4-Hydroxy-2-oxopentanoate. 2-Hydroxy-2,4-pentadienoate + H2O <=> 4-Hydroxy-2-oxopentanoate (R02601, EC 4.2.1.80). Catalysed by 2-keto-4-pentenoate hydratase: BB28_02990.
8. 4-Hydroxy-2-oxopentanoate <=> Acetaldehyde. Acetaldehyde + Pyruvate <=> 4-Hydroxy-2-oxopentanoate (R00750, EC 4.1.3.39). Catalysed by 4-hydroxy 2-oxovalerate aldolase: BB28_03000.
9. Acetaldehyde <=> Acetyl-CoA. Acetaldehyde + CoA + NAD+ <=> Acetyl-CoA + NADH + H+ (R00228, EC 1.2.1.10). Catalysed by acetaldehyde dehydrogenase: BB28_02995.

## Pyrimidine degradation, uracil => beta-alanine, thymine => 3-aminoisobutanoate (module M00046, partly present)
1. Uracil <=> 5,6-Dihydrouracil. Reaction R00978 or R00977.
2. 5,6-Dihydrouracil <=> 3-Ureidopropionate. 5,6-Dihydrouracil + H2O <=> 3-Ureidopropionate (R02269, EC 3.5.2.2). Catalysed by dihydropyrimidinase: BB28_14055.
3. 3-Ureidopropionate <=> beta-Alanine. 3-Ureidopropionate + H2O <=> beta-Alanine + CO2 + Ammonia (R00905, EC 3.5.1.6). Catalysed by beta-ureidopropionase: BB28_14060.
4. New starting compound: Thymine <=> (R)-5,6-Dihydrothymine. Reaction R01415 or R11026.
5. (R)-5,6-Dihydrothymine <=> (R)-3-Ureidoisobutyrate. (R)-5,6-Dihydrothymine + H2O <=> (R)-3-Ureidoisobutyrate (R03055, EC 3.5.2.2). Catalysed by dihydropyrimidinase: BB28_14055.
6. (R)-3-Ureidoisobutyrate <=> (R)-3-Amino-2-methylpropanoate. (R)-3-Ureidoisobutyrate + H2O <=> (R)-3-Amino-2-methylpropanoate + CO2 + Ammonia (R04666, EC 3.5.1.6). Catalysed by beta-ureidopropionase: BB28_14060.

## Guanine ribonucleotide biosynthesis, IMP => GDP,GTP (module M00050, partly present)
1. IMP <=> Xanthosine 5'-phosphate. Reaction R01130.
2. Xanthosine 5'-phosphate <=> GMP. ATP + Xanthosine 5'-phosphate + Ammonia <=> AMP + Diphosphate + GMP (R01230, EC 6.3.5.2). Catalysed by GMP synthase (glutamine-hydrolysing): BB28_19005. Alternatively: ATP + Xanthosine 5'-phosphate + L-Glutamine + H2O <=> AMP + Diphosphate + GMP + L-Glutamate (R01231, EC 6.3.5.2). Catalysed by GMP synthase (glutamine-hydrolysing): BB28_19005.
3. GMP <=> GDP. ATP + GMP <=> ADP + GDP (R00332, EC 2.7.4.8). Catalysed by guanylate kinase: BB28_14090.
4. GDP <=> GTP. ATP + GDP <=> ADP + GTP (R00330, EC 2.7.4.6). Catalysed by nucleoside-diphosphate kinase: BB28_08750.

## F420 biosynthesis, archaea (module M00378, partly present)
1. 5-Amino-6-(1-D-ribitylamino)uracil <=> 5-Amino-5-(4-hydroxybenzyl)-6-(D-ribitylimino)-5,6-dihydrouracil. Reaction R12161.
2. 5-Amino-5-(4-hydroxybenzyl)-6-(D-ribitylimino)-5,6-dihydrouracil <=> 7,8-Didemethyl-8-hydroxy-5-deazariboflavin. Reaction R12162.
3. New starting compound: (2S)-2-Phospholactate <=> (2S)-Lactyl-2-diphospho-5'-guanosine. (2S)-2-Phospholactate + GTP <=> (2S)-Lactyl-2-diphospho-5'-guanosine + Diphosphate (R09397, EC 2.7.7.68). Catalysed by 2-phospho-L-lactate/phosphoenolpyruvate guanylyltransferase: BB28_16595.
4. (2S)-Lactyl-2-diphospho-5'-guanosine + 7,8-Didemethyl-8-hydroxy-5-deazariboflavin <=> Coenzyme F420-0. 7,8-Didemethyl-8-hydroxy-5-deazariboflavin + (2S)-Lactyl-2-diphospho-5'-guanosine <=> Coenzyme F420-0 + GMP (R09398, EC 2.7.8.28). Catalysed by LPPG:FO 2-phospho-L-lactate transferase: BB28_18450.
5. Coenzyme F420-0 <=> Coenzyme F420-1. Coenzyme F420-0 + GTP + L-Glutamate <=> Coenzyme F420-1 + GDP + Orthophosphate (R09399, EC 6.3.2.31). Catalysed by dehydro coenzyme F420 reductase / coenzyme F420-0:L-glutamate ligase / coenzyme F420-1:gamma-L-glutamate ligase: BB28_18455.
6. Coenzyme F420-1 <=> Coenzyme F420. Coenzyme F420-1 + GTP + L-Glutamate <=> Coenzyme F420 + GDP + Orthophosphate (R09400, EC 6.3.2.34). Catalysed by dehydro coenzyme F420 reductase / coenzyme F420-0:L-glutamate ligase / coenzyme F420-1:gamma-L-glutamate ligase: BB28_18455.

## Purine degradation, xanthine => urea (module M00546, partly present)
1. Xanthine <=> Urate. Reaction R02103 or R02107.
2. Urate <=> 5-Hydroxyisourate. Urate + Oxygen + H2O <=> 5-Hydroxyisourate + Hydrogen peroxide (R02106, EC 1.7.3.3). Catalysed by urate oxidase: BB28_14755.
3. 5-Hydroxyisourate <=> 5-Hydroxy-2-oxo-4-ureido-2,5-dihydro-1H-imidazole-5-carboxylate. 5-Hydroxyisourate + H2O <=> 5-Hydroxy-2-oxo-4-ureido-2,5-dihydro-1H-imidazole-5-carboxylate (R06601, EC 3.5.2.17). Catalysed by 5-hydroxyisourate hydrolase: BB28_14760.
4. 5-Hydroxy-2-oxo-4-ureido-2,5-dihydro-1H-imidazole-5-carboxylate <=> (S)-Allantoin. Reaction R06604.
5. (S)-Allantoin <=> Allantoate. (S)-Allantoin + H2O <=> Allantoate (R02425, EC 3.5.2.5). Catalysed by allantoinase: BB28_14785.
6. Allantoate <=> Urea. Allantoate + H2O <=> (S)-Ureidoglycolate + Urea (R02422, EC 3.5.3.4). Catalysed by allantoicase: BB28_14810.

## Ergothioneine biosynthesis, bacteria, histidine => ergothioneine (module M01062, partly present)
1. L-Glutamate + L-Cysteine <=> gamma-L-Glutamyl-L-cysteine. ATP + L-Glutamate + L-Cysteine <=> ADP + Orthophosphate + gamma-L-Glutamyl-L-cysteine (R00894, EC 6.3.2.2). Catalysed by glutamate---cysteine ligase: BB28_01800; glutamate---cysteine ligase / carboxylate-amine ligase: BB28_21535.
2. New starting compound: L-Histidine <=> Hercynine. L-Histidine + 3 S-Adenosyl-L-methionine + H+ <=> Hercynine + 3 S-Adenosyl-L-homocysteine (R01169, EC 2.1.1.44). Catalysed by L-histidine Nalpha-methyltransferase: BB28_01815.
3. gamma-L-Glutamyl-L-cysteine + Hercynine <=> gamma-L-Glutamyl-S-(hercyn-2-yl)-L-cysteine S-oxide. Hercynine + gamma-L-Glutamyl-L-cysteine + Oxygen <=> gamma-L-Glutamyl-S-(hercyn-2-yl)-L-cysteine S-oxide + H2O (R11013, EC 1.14.99.50). Catalysed by gamma-glutamyl hercynylcysteine S-oxide synthase: BB28_01805.
4. gamma-L-Glutamyl-S-(hercyn-2-yl)-L-cysteine S-oxide <=> S-(Hercyn-2-yl)-L-cysteine S-oxide. gamma-L-Glutamyl-S-(hercyn-2-yl)-L-cysteine S-oxide + H2O <=> S-(Hercyn-2-yl)-L-cysteine S-oxide + L-Glutamate (R11021, EC 3.5.1.118). Catalysed by gamma-glutamyl hercynylcysteine S-oxide hydrolase: BB28_01810.
5. S-(Hercyn-2-yl)-L-cysteine S-oxide <=> Ergothioneine. Reaction R11023.

## Phenylalanine biosynthesis, chorismate => phenylpyruvate => phenylalanine (module M00024, partly present)
1. Chorismate <=> Prephenate (R01715, EC 5.4.99.5). Catalysed by chorismate mutase: BB28_05255.
2. Prephenate <=> Phenylpyruvate. Prephenate <=> Phenylpyruvate + H2O + CO2 (R01373, EC 4.2.1.51). Catalysed by prephenate dehydratase: BB28_00670.
3. Phenylpyruvate <=> L-Phenylalanine. L-Phenylalanine + 2-Oxoglutarate <=> Phenylpyruvate + L-Glutamate (R00694, EC 2.6.1.9). Catalysed by histidinol-phosphate aminotransferase: BB28_01120.

## Tyrosine biosynthesis, chorismate => HPP => tyrosine (module M00025, partly present)
1. Chorismate <=> Prephenate. Reaction R01715 (BB28_05255), as in step 1 of module M00024.
2. Prephenate <=> 3-(4-Hydroxyphenyl)pyruvate. Prephenate + NAD+ <=> 3-(4-Hydroxyphenyl)pyruvate + CO2 + NADH + H+ (R01728, EC 1.3.1.12). Catalysed by prephenate dehydrogenase: BB28_01300.
3. 3-(4-Hydroxyphenyl)pyruvate <=> L-Tyrosine. L-Tyrosine + 2-Oxoglutarate <=> 3-(4-Hydroxyphenyl)pyruvate + L-Glutamate (R00734, EC 2.6.1.9). Catalysed by histidinol-phosphate aminotransferase: BB28_01120.

## Methionine degradation (module M00035, partly present)
1. L-Methionine <=> S-Adenosyl-L-methionine. Orthophosphate + Diphosphate + S-Adenosyl-L-methionine <=> ATP + L-Methionine + H2O (R00177, EC 2.5.1.6). Catalysed by S-adenosylmethionine synthetase: BB28_14075.
2. S-Adenosyl-L-methionine <=> S-Adenosyl-L-homocysteine. Reaction R04858.
3. S-Adenosyl-L-homocysteine <=> L-Homocysteine. S-Adenosyl-L-homocysteine + H2O <=> Adenosine + L-Homocysteine (R00192, EC 3.13.2.1). Catalysed by adenosylhomocysteinase: BB28_18385.
4. L-Serine + L-Homocysteine <=> L-Cystathionine. Reaction R01290 (BB28_05940), as in step 1 of module M00338.

## C1-unit interconversion, prokaryotes (module M00140, partly present)
1. Tetrahydrofolate <=> 5,10-Methylenetetrahydrofolate. 5,10-Methylenetetrahydrofolate + Glycine + H2O <=> Tetrahydrofolate + L-Serine (R00945, EC 2.1.2.1). Catalysed by glycine hydroxymethyltransferase: BB28_06115.
2. 5,10-Methylenetetrahydrofolate <=> 5,10-Methenyltetrahydrofolate. 5,10-Methylenetetrahydrofolate + NADP+ <=> 5,10-Methenyltetrahydrofolate + NADPH (R01220, EC 1.5.1.5). Catalysed by methylenetetrahydrofolate dehydrogenase (NADP+) / methenyltetrahydrofolate cyclohydrolase: BB28_18875.
3. 5,10-Methenyltetrahydrofolate <=> 10-Formyltetrahydrofolate. 5,10-Methenyltetrahydrofolate + H2O <=> 10-Formyltetrahydrofolate + H+ (R01655, EC 3.5.4.9). Catalysed by methylenetetrahydrofolate dehydrogenase (NADP+) / methenyltetrahydrofolate cyclohydrolase: BB28_18875.
4. 10-Formyltetrahydrofolate <=> Tetrahydrofolate. Reaction R00943.

## Isoleucine biosynthesis, pyruvate => 2-oxobutanoate (module M00535, partly present)
1. Pyruvate <=> (R)-2-Methylmalate. Reaction R07399.
2. (R)-2-Methylmalate <=> 2-Methylmaleate. (R)-2-Methylmalate <=> 2-Methylmaleate + H2O (R03896, EC 4.2.1.35). Catalysed by 3-isopropylmalate/(R)-2-methylmalate dehydratase large subunit: BB28_16620; 3-isopropylmalate/(R)-2-methylmalate dehydratase small subunit: BB28_16615.
3. 2-Methylmaleate <=> D-erythro-3-Methylmalate. 2-Methylmaleate + H2O <=> D-erythro-3-Methylmalate (R03898, EC 4.2.1.35). Catalysed by 3-isopropylmalate/(R)-2-methylmalate dehydratase large subunit: BB28_16620; 3-isopropylmalate/(R)-2-methylmalate dehydratase small subunit: BB28_16615.
4. D-erythro-3-Methylmalate <=> 2-Oxobutanoate. 2-Oxobutanoate + CO2 + NADH + H+ <=> D-erythro-3-Methylmalate + NAD+ (R00994, EC 1.1.1.85). Catalysed by 3-isopropylmalate dehydrogenase: BB28_16675.

## Molybdenum cofactor biosynthesis, GTP => molybdenum cofactor (module M00880, partly present)
1. GTP <=> (8S)-3',8-Cyclo-7,8-dihydroguanosine 5'-triphosphate. GTP + S-Adenosyl-L-methionine + Reduced acceptor <=> (8S)-3',8-Cyclo-7,8-dihydroguanosine 5'-triphosphate + 5'-Deoxyadenosine + L-Methionine + Acceptor (R09394, EC 4.1.99.22). Catalysed by GTP 3',8-cyclase: BB28_04085.
2. (8S)-3',8-Cyclo-7,8-dihydroguanosine 5'-triphosphate <=> Precursor Z. (8S)-3',8-Cyclo-7,8-dihydroguanosine 5'-triphosphate + H2O <=> Precursor Z + Diphosphate (R11372, EC 4.6.1.17). Catalysed by cyclic pyranopterin monophosphate synthase: BB28_04045.
3. Precursor Z <=> Molybdopterin. Precursor Z + 2 Thiocarboxy-[sulfur-carrier protein] <=> Molybdopterin + 2 Sulfur-carrier protein (R09395, EC 2.8.1.12). Catalysed by molybdopterin synthase catalytic subunit: BB28_04055.
4. Molybdopterin <=> Adenylated molybdopterin. Reaction R09726.
5. Adenylated molybdopterin <=> Molybdoenzyme molybdenum cofactor. Reaction R09735.

## Thiamine salvage pathway, HMP/HET => TMP (module M00899, partly present)
1. 5-(2-Hydroxyethyl)-4-methylthiazole <=> 4-Methyl-5-(2-phosphooxyethyl)thiazole. Reaction R04448.
2. New starting compound: 4-Amino-5-hydroxymethyl-2-methylpyrimidine <=> 4-Amino-2-methyl-5-(phosphooxymethyl)pyrimidine. ATP + 4-Amino-5-hydroxymethyl-2-methylpyrimidine <=> ADP + 4-Amino-2-methyl-5-(phosphooxymethyl)pyrimidine (R03471, EC 2.7.1.49). Catalysed by hydroxymethylpyrimidine/phosphomethylpyrimidine kinase: BB28_21630.
3. 4-Amino-2-methyl-5-(phosphooxymethyl)pyrimidine <=> 4-Amino-5-hydroxymethyl-2-methylpyrimidine diphosphate. Reaction R04509 (BB28_21630), as in step 7 of module M00895.
4. 4-Amino-5-hydroxymethyl-2-methylpyrimidine diphosphate + 4-Methyl-5-(2-phosphooxyethyl)thiazole <=> Thiamin monophosphate. 4-Amino-5-hydroxymethyl-2-methylpyrimidine diphosphate + 4-Methyl-5-(2-phosphooxyethyl)thiazole <=> Diphosphate + Thiamin monophosphate (R03223, EC 2.5.1.3). Catalysed by thiamine-phosphate pyrophosphorylase: BB28_21740.

## GABA (gamma-Aminobutyrate) shunt (module M00027, partly present)
1. L-Glutamate <=> 4-Aminobutanoate. L-Glutamate <=> 4-Aminobutanoate + CO2 (R00261, EC 4.1.1.15). Catalysed by glutamate decarboxylase: BB28_19175.
2. 4-Aminobutanoate <=> Succinate semialdehyde. 4-Aminobutanoate + 2-Oxoglutarate <=> Succinate semialdehyde + L-Glutamate (R01648, EC 2.6.1.19). Catalysed by 4-aminobutyrate aminotransferase: BB28_08265; 4-aminobutyrate aminotransferase / (S)-3-amino-2-methylpropionate transaminase / 5-aminovalerate transaminase: BB28_21670.
3. Succinate semialdehyde <=> Succinate. Reaction R00713 or R00714.

## GABA biosynthesis, eukaryotes, putrescine => GABA (module M00135, partly present)
1. Putrescine <=> N-Acetylputrescine. Reaction R01156.
2. N-Acetylputrescine <=> N4-Acetylaminobutanal. N-Acetylputrescine + H2O + Oxygen <=> N4-Acetylaminobutanal + Ammonia + Hydrogen peroxide (R04025, EC 1.4.3.4). Catalysed by monoamine oxidase: BB28_01660, BB28_18965.
3. N4-Acetylaminobutanal <=> 4-Acetamidobutanoate. N4-Acetylaminobutanal + NAD+ + H2O <=> 4-Acetamidobutanoate + NADH + H+ (R05050, EC 1.2.1.3). Catalysed by aldehyde dehydrogenase (NAD+): BB28_06045, BB28_22945, BB28_23505.
4. 4-Acetamidobutanoate <=> 4-Aminobutanoate. Reaction R01987.

## Guanine ribonucleotide degradation, GMP => Urate (module M00959, partly present)
1. GMP <=> Guanosine. Reaction R01227.
2. Guanosine <=> Guanine. Guanosine + Orthophosphate <=> Guanine + alpha-D-Ribose 1-phosphate (R02147, EC 2.4.2.1). Catalysed by purine-nucleoside phosphorylase: BB28_18715; purine-nucleoside/S-methyl-5'-thioadenosine phosphorylase / adenosine deaminase: BB28_10445.
3. Guanine <=> Xanthine. Guanine + H2O <=> Xanthine + Ammonia (R01676, EC 3.5.4.3). Catalysed by guanine deaminase: BB28_14750.
4. Xanthine <=> Urate. Reaction R02103 or R02107.

## Further reactions
- (25R)-3alpha,7alpha,12alpha-Trihydroxy-5beta-cholestan-26-oyl-CoA <=> (25S)-3alpha,7alpha,12alpha-Trihydroxy-5beta-cholestan-26-oyl-CoA (R08734, EC 5.1.99.4). Catalysed by alpha-methylacyl-CoA racemase: BB28_03935.
- (25R)-3alpha,7alpha-Dihydroxy-5beta-cholestanoyl-CoA <=> (25S)-3alpha,7alpha-Dihydroxy-5beta-cholestanoyl-CoA (R08739, EC 5.1.99.4). Catalysed by alpha-methylacyl-CoA racemase: BB28_03935.
- Obtusifoliol <=> 4alpha-Methyl-5alpha-ergosta-8,14,24(28)-trien-3beta-ol. Obtusifoliol + 3 [Reduced NADPH---hemoprotein reductase] + 3 Oxygen <=> 4alpha-Methyl-5alpha-ergosta-8,14,24(28)-trien-3beta-ol + Formate + 3 [Oxidized NADPH---hemoprotein reductase] + 4 H2O (R05731, EC 1.14.14.154). Catalysed by sterol 14alpha-demethylase: BB28_06025.
- 3-Hydroxypropionyl-CoA <=> Propenoyl-CoA. 3-Hydroxypropionyl-CoA <=> Propenoyl-CoA + H2O (R03045, EC 4.2.1.17). Catalysed by enoyl-CoA hydratase: BB28_13665; 3-hydroxyacyl-CoA dehydrogenase / enoyl-CoA hydratase / 3-hydroxybutyryl-CoA epimerase: BB28_03965.
- Lanosterol <=> 4,4-Dimethyl-5alpha-cholesta-8,14,24-trien-3beta-ol. Lanosterol + 3 [Reduced NADPH---hemoprotein reductase] + 3 Oxygen <=> 4,4-Dimethyl-5alpha-cholesta-8,14,24-trien-3beta-ol + Formate + 3 [Oxidized NADPH---hemoprotein reductase] + 4 H2O (R05640, EC 1.14.14.154). Catalysed by sterol 14alpha-demethylase: BB28_06025.
- Long-chain (3R)-3-hydroxyacyl-[acyl-carrier protein] => Long-chain trans-2-enoyl-[acyl-carrier protein]. Long-chain (3R)-3-hydroxyacyl-[acyl-carrier protein] <=> Long-chain trans-2-enoyl-[acyl-carrier protein] + H2O (R13260, EC 4.2.1.-). Catalysed by meromycolic acid (3R)-3-hydroxyacyl-[acyl-carrier protein] dehydratase HadA: BB28_19990; meromycolic acid (3R)-3-hydroxyacyl-[acyl-carrier protein] dehydratase HadB: BB28_19985; meromycolic acid (3R)-3-hydroxyacyl-[acyl-carrier protein] dehydratase HadAB: BB28_24340.
- Long-chain trans-2-enoyl-[acyl-carrier protein] => Long-chain acyl-[acyl-carrier protein]. Long-chain acyl-[acyl-carrier protein] + NAD+ <=> Long-chain trans-2-enoyl-[acyl-carrier protein] + NADH + H+ (R13261, EC 1.3.1.118). Catalysed by meromycolic acid enoyl-[acyl-carrier protein] reductase: BB28_13590.
- Very-long-chain 3-oxoacyl-[acyl-carrier protein] => Very-long-chain (3R)-3-hydroxyacyl-[acyl-carrier protein]. Very-long-chain (3R)-3-hydroxyacyl-[acyl-carrier protein] + NADP+ <=> Very-long-chain 3-oxoacyl-[acyl-carrier protein] + NADPH + H+ (R13263, EC 1.1.1.-). Catalysed by meromycolic acid 3-oxoacyl-[acyl-carrier protein] reductase: BB28_13595.
- Very-long-chain (3R)-3-hydroxyacyl-[acyl-carrier protein] => Very-long-chain trans-2-enoyl-[acyl-carrier protein]. Very-long-chain (3R)-3-hydroxyacyl-[acyl-carrier protein] <=> Very-long-chain trans-2-enoyl-[acyl-carrier protein] + H2O (R13264, EC 4.2.1.-). Catalysed by meromycolic acid (3R)-3-hydroxyacyl-[acyl-carrier protein] dehydratase HadA: BB28_19990; meromycolic acid (3R)-3-hydroxyacyl-[acyl-carrier protein] dehydratase HadB: BB28_19985; meromycolic acid (3R)-3-hydroxyacyl-[acyl-carrier protein] dehydratase HadAB: BB28_24340.
- Very-long-chain trans-2-enoyl-[acyl-carrier protein] => Very-long-chain acyl-[acyl-carrier protein]. Very-long-chain acyl-[acyl-carrier protein] + NAD+ <=> Very-long-chain trans-2-enoyl-[acyl-carrier protein] + NADH + H+ (R13265, EC 1.3.1.118). Catalysed by meromycolic acid enoyl-[acyl-carrier protein] reductase: BB28_13590.
- Ultra-long-chain mono-unsaturated 3-oxo-fatty acyl-[acyl-carrier protein] <=> Ultra-long-chain mono-unsaturated (3R)-3-hydroxyacyl-[acyl-carrier protein]. Ultra-long-chain mono-unsaturated (3R)-3-hydroxyacyl-[acyl-carrier protein] + NADP+ <=> Ultra-long-chain mono-unsaturated 3-oxo-fatty acyl-[acyl-carrier protein] + NADPH + H+ (R13267, EC 1.1.1.-). Catalysed by meromycolic acid 3-oxoacyl-[acyl-carrier protein] reductase: BB28_13595.
- Ultra-long-chain mono-unsaturated (3R)-3-hydroxyacyl-[acyl-carrier protein] <=> Ultra-long-chain mono-unsaturated trans-2-enoyl-[acyl-carrier protein]. Ultra-long-chain mono-unsaturated (3R)-3-hydroxyacyl-[acyl-carrier protein] <=> Ultra-long-chain mono-unsaturated trans-2-enoyl-[acyl-carrier protein] + H2O (R13268, EC 4.2.1.-). Catalysed by meromycolic acid (3R)-3-hydroxyacyl-[acyl-carrier protein] dehydratase HadA: BB28_19990; meromycolic acid (3R)-3-hydroxyacyl-[acyl-carrier protein] dehydratase HadB: BB28_19985; meromycolic acid (3R)-3-hydroxyacyl-[acyl-carrier protein] dehydratase HadAB: BB28_24340.
- Ultra-long-chain mono-unsaturated trans-2-enoyl-[acyl-carrier protein] <=> Ultra-long-chain mono-unsaturated acyl-[acyl-carrier protein]. Ultra-long-chain mono-unsaturated acyl-[acyl-carrier protein] + NAD+ <=> Ultra-long-chain mono-unsaturated trans-2-enoyl-[acyl-carrier protein] + NADH + H+ (R13269, EC 1.3.1.118). Catalysed by meromycolic acid enoyl-[acyl-carrier protein] reductase: BB28_13590.
- Ultra-long-chain di-unsaturated 3-oxo-fatty acyl-[acyl-carrier protein] <=> Ultra-long-chain di-unsaturated (3R)-3-hydroxyacyl-[acyl-carrier protein]. Ultra-long-chain di-unsaturated (3R)-3-hydroxyacyl-[acyl-carrier protein] + NADP+ <=> Ultra-long-chain di-unsaturated 3-oxo-fatty acyl-[acyl-carrier protein] + NADPH + H+ (R13271, EC 1.1.1.-). Catalysed by meromycolic acid 3-oxoacyl-[acyl-carrier protein] reductase: BB28_13595.
- Ultra-long-chain di-unsaturated (3R)-3-hydroxyacyl-[acyl-carrier protein] <=> Ultra-long-chain di-unsaturated trans-2-enoyl-[acyl-carrier protein]. Ultra-long-chain di-unsaturated (3R)-3-hydroxyacyl-[acyl-carrier protein] <=> Ultra-long-chain di-unsaturated trans-2-enoyl-[acyl-carrier protein] + H2O (R13272, EC 4.2.1.-). Catalysed by meromycolic acid (3R)-3-hydroxyacyl-[acyl-carrier protein] dehydratase HadB: BB28_19985; meromycolic acid (3R)-3-hydroxyacyl-[acyl-carrier protein] dehydratase HadC: BB28_19980; meromycolic acid (3R)-3-hydroxyacyl-[acyl-carrier protein] dehydratase HadD: BB28_20575.
- Ultra-long-chain di-unsaturated trans-2-enoyl-[acyl-carrier protein] <=> Ultra-long-chain di-unsaturated acyl-[acyl-carrier protein]. Ultra-long-chain di-unsaturated acyl-[acyl-carrier protein] + NAD+ <=> Ultra-long-chain di-unsaturated trans-2-enoyl-[acyl-carrier protein] + NADH + H+ (R13273, EC 1.3.1.118). Catalysed by meromycolic acid enoyl-[acyl-carrier protein] reductase: BB28_13590.
- OPC8-CoA <=> trans-2-Enoyl-OPC8-CoA. OPC8-CoA + FAD <=> trans-2-Enoyl-OPC8-CoA + FADH2 (R07888, EC 1.3.3.6). Catalysed by acyl-CoA oxidase: BB28_18350.
- 3-Oxo-OPC8-CoA <=> OPC6-CoA. OPC6-CoA + Acetyl-CoA <=> CoA + 3-Oxo-OPC8-CoA (R07891, EC 2.3.1.16). Catalysed by acetyl-CoA acyltransferase: BB28_04540.
- OPC6-CoA <=> trans-2-Enoyl-OPC6-CoA. OPC6-CoA + FAD <=> trans-2-Enoyl-OPC6-CoA + FADH2 (R07892, EC 1.3.3.6). Catalysed by acyl-CoA oxidase: BB28_18350.
- 3-Oxo-OPC6-CoA <=> OPC4-CoA. OPC4-CoA + Acetyl-CoA <=> CoA + 3-Oxo-OPC6-CoA (R07895, EC 2.3.1.16). Catalysed by acetyl-CoA acyltransferase: BB28_04540.
- OPC4-CoA <=> trans-2-Enoyl-OPC4-CoA. OPC4-CoA + FAD <=> trans-2-Enoyl-OPC4-CoA + FADH2 (R07896, EC 1.3.3.6). Catalysed by acyl-CoA oxidase: BB28_18350.
- 3-Oxo-OPC4-CoA <=> (+)-7-Isojasmonic acid CoA. (+)-7-Isojasmonic acid CoA + Acetyl-CoA <=> CoA + 3-Oxo-OPC4-CoA (R07899, EC 2.3.1.16). Catalysed by acetyl-CoA acyltransferase: BB28_04540.
- (2S)-Ethylmalonyl-CoA <=> (2R)-Ethylmalonyl-CoA (R09979, EC 5.1.99.1). Catalysed by methylmalonyl-CoA/ethylmalonyl-CoA epimerase: BB28_07280.
- 2-Oxoglutarate <=> L-Glutamate. L-Glutamate + NADP+ + H2O <=> 2-Oxoglutarate + Ammonia + NADPH + H+ (R00248, EC 1.4.1.13, 1.4.1.4). Catalysed by glutamate dehydrogenase (NADP+): BB28_19470; glutamate synthase (NADPH) small chain: gltD (BB28_00465).
- D-Erythrose 4-phosphate + Glycerone phosphate <=> Sedoheptulose 1,7-bisphosphate. Sedoheptulose 1,7-bisphosphate <=> Glycerone phosphate + D-Erythrose 4-phosphate (R01829, EC 4.1.2.13). Catalysed by fructose-bisphosphate aldolase, class II: BB28_21940.
- 5'-Methylthioadenosine <=> S-Methyl-5-thio-D-ribose 1-phosphate. 5'-Methylthioadenosine + Orthophosphate <=> Adenine + S-Methyl-5-thio-D-ribose 1-phosphate (R01402, EC 2.4.2.28). Catalysed by 5'-methylthioadenosine phosphorylase: BB28_20375; purine-nucleoside/S-methyl-5'-thioadenosine phosphorylase / adenosine deaminase: BB28_10445.
- Cobalt-sirohydrochlorin <=> Cobalt-factor III. Cobalt-sirohydrochlorin + S-Adenosyl-L-methionine <=> Cobalt-factor III + S-Adenosyl-L-homocysteine (R05808, EC 2.1.1.151). Catalysed by precorrin-2 C20-methyltransferase / precorrin-3B C17-methyltransferase: BB28_11055.
- Cobalt-precorrin 4 <=> Cobalt-precorrin 5A. Cobalt-precorrin 4 + S-Adenosyl-L-methionine <=> Cobalt-precorrin 5A + S-Adenosyl-L-homocysteine (R05810, EC 2.1.1.271). Catalysed by precorrin-4/cobalt-precorrin-4 C11-methyltransferase: BB28_11045.
- Cobalt-precorrin 6 <=> Cobalt-dihydro-precorrin 6. Cobalt-precorrin 6 + NADH + H+ <=> Cobalt-dihydro-precorrin 6 + NAD+ (R05812, EC 1.3.1.106). Catalysed by precorrin-6A/cobalt-precorrin-6A reductase: BB28_11050.
- Cobalt-dihydro-precorrin 6 <=> Cobalt-precorrin 7. Cobalt-dihydro-precorrin 6 + S-Adenosyl-L-methionine <=> Cobalt-precorrin 7 + S-Adenosyl-L-homocysteine + CO2 (R07774, EC 2.1.1.196). Catalysed by precorrin-6B C5,15-methyltransferase / cobalt-precorrin-6B C5,C15-methyltransferase: BB28_11040.
- Cobalt-precorrin 7 <=> Cobalt-precorrin 8. Cobalt-precorrin 7 + S-Adenosyl-L-methionine <=> Cobalt-precorrin 8 + S-Adenosyl-L-homocysteine (R07775, EC 2.1.1.289). Catalysed by precorrin-6B C5,15-methyltransferase / cobalt-precorrin-6B C5,C15-methyltransferase: BB28_11040.
- Cobalt-precorrin 8 <=> Cobyrinate (R05814, EC 5.4.99.60). Catalysed by precorrin-8X/cobalt-precorrin-8 methylmutase: BB28_11060.
- Cobyrinate <=> Cob(II)yrinate a,c diamide. Cobyrinate + 2 L-Glutamine + 2 ATP + 2 H2O <=> Cob(II)yrinate a,c diamide + 2 L-Glutamate + 2 ADP + 2 Orthophosphate (R05815, EC 6.3.5.11). Catalysed by cobyrinic acid a,c-diamide synthase: BB28_15980.
- D-Fructose 6-phosphate <=> D-Fructose 1,6-bisphosphate. ATP + D-Fructose 6-phosphate <=> ADP + D-Fructose 1,6-bisphosphate (R00756, EC 2.7.1.11). Catalysed by ATP-dependent phosphofructokinase / diphosphate-dependent phosphofructokinase: BB28_16815.
